Phenylalanine metabolism in Saccharomyces cerevisiae S288C
Subsystem of Model Exported from COBRA Toolbox (hongzhonglu/yeast_GEM_multi_omics_analysis), a genome-scale metabolic model of Saccharomyces cerevisiae S288C. It holds 4 reactions and 7 genes.

- H+ + NADH + phenylacetaldehyde -> 2-phenylethanol + NAD in the cytoplasm. aldehyde dehydrogenase (2-phenylethanol, NAD), encoded by ADH5 or SFA1 or ADH1.
- H+ + NADH + phenylacetaldehyde -> 2-phenylethanol + NAD in the cytoplasm. aldehyde dehydrogenase (2-phenylethanol, NAD), encoded by ADH4 or ADH3.
- H+ + NADPH + phenylacetaldehyde -> 2-phenylethanol + NADP(+) in the cytoplasm. aldehyde dehydrogenase (2-phenylethanol, NADP), encoded by ADH7 or ADH6.
- H+ + phenylacetic acid -> 4-hydroxyphenyl acetate in the cytoplasm. R06790, no gene assigned. metabolites observed in metabolomics data (PR #156) | MetaNetX ID curated (PR #220)

Genes: ADH5, SFA1, ADH1, ADH4, ADH3, ADH7, ADH6